Lipopolysaccharide biosynthesis in Bacteroides uniformis ATCC 8492
Subsystem of AGORA2 Bacteroides uniformis ATCC 8492, a genome-scale metabolic model of Bacteroides uniformis ATCC 8492, version 2.01. It holds 30 reactions and 14 genes.

reaction | equation | compartment | EC | gene rule | PMID
3-deoxy-D-manno-octulosonic-acid 8-phosphate synthease, reversible | D-Arabinose 5-phosphate + H2O + Phosphoenolpyruvate <=> 3-Deoxy-D-manno-octulosonate 8-phosphate + phosphate | cytosol | 2.5.1.55 | 411479.1.peg.2613 | -
3-deoxy-manno-octulosonate-8-phosphatase | H2O + 3-Deoxy-D-manno-octulosonate 8-phosphate => 3-Deoxy-D-manno-2-octulosonate + phosphate | cytosol | 3.1.3.45 | 411479.1.peg.1407 | -
3-deoxy-manno-octulosonate cytidylyltransferase | CTP + 3-Deoxy-D-manno-2-octulosonate => CMP-3-deoxy-D-manno-octulosonate + Diphosphate | cytosol | 2.7.7.38 | 411479.1.peg.2700 | -
3-deoxy-D-manno-octulosonic acid transferase | CMP-3-deoxy-D-manno-octulosonate + KDO-lipid IV(A) <=> CMP + H+ + KDO(2)-lipid IV(A) | cytosol | 2.4.99.13 | 411479.1.peg.1072 | -
Endotoxin Synthesis (lauroyl transferase) | Dodecanoyl-ACP (n-C12:0ACP) + KDO(2)-lipid IV(A) => acyl carrier protein + KDO(2)-lipid IV(A) with laurate | cytosol | 2.3.1.- | 411479.1.peg.3249 | -
Endotoxin Synthesis (myristoyl transferase) | KDO(2)-lipid IV(A) with laurate + Myristoyl-ACP (n-C14:0ACP) => acyl carrier protein + KDO(2)-lipid (A) | cytosol | 2.3.1.- | - | -
heptosyltransferase I (LPS core synthesis) | ADP-L-glycero-D-manno-heptose + KDO(2)-lipid (A) => ADP + H+ + heptosyl-kdo2-lipidA | cytosol | 2.4.1.- | - | -
heptosyltransferase II (LPS core synthesis) | ADP-L-glycero-D-manno-heptose + heptosyl-kdo2-lipidA => ADP + H+ + heptosyl-heptosyl-kdo2-lipidA | cytosol | 2.4.1.- | 411479.1.peg.1181 | -
LPS heptose kinase I (LPS core synthesis) | ATP + heptosyl-heptosyl-kdo2-lipidA => ADP + H+ + phospho-heptosyl-heptosyl-kdo2-lipidA | cytosol | 2.7.1.166 | - | -
heptosyltransferase III (LPS core synthesis) | ADP-L-glycero-D-manno-heptose + phospho-heptosyl-heptosyl-kdo2-lipidA => ADP + H+ + heptosyl-phospho-heptosyl-heptosyl-kdo2-lipidA | cytosol | 2.4.1.- | - | -
LPS heptose kinase II (LPS core synthesis) | ATP + heptosyl-phospho-heptosyl-heptosyl-kdo2-lipidA => ADP + H+ + phospho-heptosyl-phospho-heptosyl-heptosyl-kdo2-lipidA | cytosol | 2.7.1.167 | - | -
3-deoxy-D-manno-octulosonic acid transferase III (LPS core biosynthesis) | CMP-3-deoxy-D-manno-octulosonate + phospho-heptosyl-phospho-heptosyl-heptosyl-kdo2-lipidA => CMP + H+ + kdo-phospho-heptosyl-phospho-heptosyl-heptosyl-kdo2-lipidA | cytosol | 2.4.99.12 | - | -
rhamnosyltransferase I (LPS core biosynthesis) | dTDP-L-rhamnose + kdo-phospho-heptosyl-phospho-heptosyl-heptosyl-kdo2-lipidA => dTDP + H+ + inner core oligosaccharide lipid A (E coli) | cytosol | 2.4.1.- | - | -
glucosyltransferase I (LPS core synthesis) | inner core oligosaccharide lipid A (E coli) + UDPglucose => glucosyl-inner core oligosaccharide lipid A + H+ + UDP | cytosol | 2.4.1.- | - | -
galactosyltransferase I (LPS core synthesis) | glucosyl-inner core oligosaccharide lipid A + UDPglucose => galactosyl-glucosyl-inner core oligosaccharide lipid A + H+ + UDP | cytosol | 2.4.1.- | - | -
glucosyltransferase II (LPS core synthesis) | galactosyl-glucosyl-inner core oligosaccharide lipid A + UDPglucose => glucosyl-galactosyl-glucosyl-inner core oligosaccharide lipid A + H+ + UDP | cytosol | 2.4.1.- | - | -
glucosyltransferase III (LPS core synthesis) | glucosyl-galactosyl-glucosyl-inner core oligosaccharide lipid A + UDPglucose => glucosyl-glucosyl-galactosyl-glucosyl-inner core oligosaccharide lipid A + H+ + UDP | cytosol | 2.4.1.- | - | -
heptosyltransferase IV (LPS core synthesis) | ADP-L-glycero-D-manno-heptose + glucosyl-glucosyl-galactosyl-glucosyl-inner core oligosaccharide lipid A => ADP + core oligosaccharide lipid A + H+ | cytosol | 2.4.1.56 | - | -
3-deoxy-D-manno-octulosonic acid transferase | CMP-3-deoxy-D-manno-octulosonate + 2,3,23-Tetrakis(beta-hydroxymyristoyl)-D-glucosaminyl-1,6-beta-D-glucosamine 1,4-bisphosphate => CMP + H+ + KDO-lipid IV(A) | cytosol | 2.4.99.12 | 411479.1.peg.1072 | -
sedoheptulose 7-phosphate isomerase (reversible) | Sedoheptulose 7-phosphate <=> D-Glycero-D-manno-heptose 7-phosphate | cytosol | 5.3.1.- | - | -
D-glycero-D-manno-heptose 7-phosphate kinase | ATP + D-Glycero-D-manno-heptose 7-phosphate => ADP + D-Glycero-D-manno-heptose 1,7-bisphosphate + H+ | cytosol | 2.7.1.167, 2.7.7.70 | 411479.1.peg.1180 | -
D-glycero-D-manno-heptose 1,7-bisphosphate phosphatase | D-Glycero-D-manno-heptose 1,7-bisphosphate + H2O => D-Glycero-D-manno-heptose 1-phosphate + phosphate | cytosol | 3.1.3.82, 3.1.3.83 | 411479.1.peg.1179 | -
D-glycero-D-manno-hepose 1-phosphate adenyltransferase | ATP + D-Glycero-D-manno-heptose 1-phosphate + H+ => ADP-D-glycero-D-manno-heptose + Diphosphate | cytosol | 2.7.1.167, 2.7.7.70 | 411479.1.peg.1180 | -
ADP-D-glycero-D-manno-heptose epimerase | ADP-D-glycero-D-manno-heptose => ADP-L-glycero-D-manno-heptose | cytosol | 5.1.3.20 | - | -
dTDP-4-dehydrorhamnose reductase, reversible | dTDP-4-dehydro-6-deoxy-L-mannose(2-) + H+ + NADPH <=> dTDP-L-rhamnose + NADP+ | cytosol | 1.1.1.133 | 411479.1.peg.1379 or 411479.1.peg.2714 | -
UDP-3-O-acetylglucosamine deacetylase | H2O + UDP-3-O-(3-hydroxytetradecanoyl)-N-acetylglucosamine => Acetate + UDP-3-O-(3-hydroxytetradecanoyl)-D-glucosamine | cytosol | 3.5.1.108 | - | -
UDP-3-O-(3-hydroxymyristoyl)glucosamine acyltransferase | (R)-3-Hydroxytetradecanoyl-[acyl-carrier protein] + UDP-3-O-(3-hydroxytetradecanoyl)-D-glucosamine => acyl carrier protein + H+ + UDP-2,3-bis(3-hydroxytetradecanoyl)glucosamine | cytosol | 2.3.1.191 | 411479.1.peg.85 | -
Lipid A disaccaride synthase | 2,3-Bis(3-hydroxytetradecanoyl)-beta-D-glucosaminyl 1-phosphate + UDP-2,3-bis(3-hydroxytetradecanoyl)glucosamine => H+ + Lipid A Disaccharide + UDP | cytosol | 2.4.1.182 | 411479.1.peg.256 | -
Tetraacyldisaccharide 4kinase | ATP + Lipid A Disaccharide => ADP + H+ + 2,3,23-Tetrakis(beta-hydroxymyristoyl)-D-glucosaminyl-1,6-beta-D-glucosamine 1,4-bisphosphate | cytosol | 2.7.1.130 | 411479.1.peg.2515 | -
UDP-sugar hydrolase | H2O + UDP-2,3-bis(3-hydroxytetradecanoyl)glucosamine => 2 H+ + 2,3-Bis(3-hydroxytetradecanoyl)-beta-D-glucosaminyl 1-phosphate + UMP | cytosol | 3.6.1.45 | 411479.1.peg.601 | -

Genes: 411479.1.peg.1072, 411479.1.peg.3249, 411479.1.peg.1180, 411479.1.peg.1179, 411479.1.peg.1181, 411479.1.peg.2700, 411479.1.peg.1407, 411479.1.peg.2613, 411479.1.peg.256, 411479.1.peg.1379, 411479.1.peg.2714, 411479.1.peg.2515, 411479.1.peg.85, 411479.1.peg.601